Cardiolipin Biosynthesis CL(14:1(9Z)/16:0/16:0/22:1(13Z)) (SMP0097221, PW098244)

Organism: Drosophila melanogaster
Category: Metabolite Pathway / Metabolic

Reactions and transport:
1. NADH + Dihydroxyacetone phosphate + Hydrogen Ion => NAD + Glycerol 3-phosphate; enzyme: Glycerol-3-phosphate dehydrogenase [NAD(+)], cytoplasmic (Gpdh)
2. Myristoleoyl-CoA + Glycerol 3-phosphate => Coenzyme A + LPA(14:1(9Z)/0:0); enzyme: BcDNA.GH07066 (mino)
3. Palmityl-CoA + LPA(14:1(9Z)/0:0) => Coenzyme A + PA(14:1(9Z)/16:0); enzyme: 1-acyl-sn-glycerol-3-phosphate acyltransferase (Agpat1)
4. Transport: PA(14:1(9Z)/16:0) [Mitochondrial Outer Membrane] => PA(14:1(9Z)/16:0) [Mitochondrial Inner Membrane]
5. Cytidine triphosphate + PA(14:1(9Z)/16:0) => Pyrophosphate + CDP-DG(14:1(9Z)/16:0); enzyme: Phosphatidate cytidylyltransferase (CdsA-RA); EC 2.7.7.41
6. CDP-DG(14:1(9Z)/16:0) + Glycerol 3-phosphate => Cytidine monophosphate + PGP(14:1(9Z)/16:0); enzyme: CDP-diacylglycerol--glycerol-3-phosphate 3-phosphatidyltransferase (PL D); EC 2.7.8.5
7. Water + PGP(14:1(9Z)/16:0) => PG(14:1(9Z)/16:0) + Phosphate; enzyme: Phosphatidylglycerophosphatase and protein-tyrosine phosphatase 1 (PTPMT1)
8. CDP-DG(16:0/22:1(13Z)) + PG(14:1(9Z)/16:0) => Cytidine monophosphate + CL(14:1(9Z)/16:0/16:0/22:1(13Z)); enzyme: Probable cardiolipin synthase (CMP-forming) (CLS)

Linked pathways:
Glycolysis via Dihydroxyacetone phosphate

Proteins:
Phosphatidate cytidylyltransferase (CdsA-RA, B6IDT4); BcDNA.GH07066 (mino, Q9Y137); 1-acyl-sn-glycerol-3-phosphate acyltransferase (Agpat1, Q9VYJ4); Glycerol-3-phosphate dehydrogenase [NAD(+)], cytoplasmic (Gpdh, Q9VML0); CDP-diacylglycerol--glycerol-3-phosphate 3-phosphatidyltransferase (PL D, Q9VE36); Phosphatidylglycerophosphatase and protein-tyrosine phosphatase 1 (PTPMT1, Q9VCI6); Probable cardiolipin synthase (CMP-forming) (CLS, Q9VBN4)

Metabolites:
CDP-DG(14:1(9Z)/16:0); CDP-DG(16:0/22:1(13Z)); CL(14:1(9Z)/16:0/16:0/22:1(13Z)); Coenzyme A; Cytidine monophosphate; Cytidine triphosphate; Dihydroxyacetone phosphate; Glycerol 3-phosphate; Hydrogen Ion; LPA(14:1(9Z)/0:0); Myristoleoyl-CoA; NAD; NADH; PA(14:1(9Z)/16:0); PG(14:1(9Z)/16:0); PGP(14:1(9Z)/16:0); Palmityl-CoA; Phosphate; Pyrophosphate; Water

Summary:
Cardiolipin (CL) is an important component of the inner mitochondrial membrane where it constitutes about 20% of the total lipid composition. It is essential for the optimal function of numerous enzymes that are involved in mitochondrial energy metabolism (Wikipedia). Cardiolipin biosynthesis occurs mainly in the mitochondria, but there also exists an alternative synthesis route for CDP-diacylglycerol that takes place in the endoplasmic reticulum. This second route may supplement this pathway. All membrane-localized enzymes are coloured dark green in the image. First, dihydroxyacetone phosphate (or glycerone phosphate) from glycolysis is used by the cytosolic enzyme glycerol-3-phosphate dehydrogenase [NAD(+)] to synthesize sn-glycerol 3-phosphate. Second, the mitochondrial outer membrane enzyme glycerol-3-phosphate acyltransferase esterifies an acyl-group to the sn-1 position of sn-glycerol 3-phosphate to form 1-acyl-sn-glycerol 3-phosphate (lysophosphatidic acid or LPA). Third, the enzyme 1-acyl-sn-glycerol-3-phosphate acyltransferase converts LPA into phosphatidic acid (PA or 1,2-diacyl-sn-glycerol 3-phosphate) by esterifying an acyl-group to the sn-2 position of the glycerol backbone. PA is then transferred to the inner mitochondrial membrane to continue cardiolipin synthesis. Fourth, magnesium-dependent phosphatidate cytidylyltransferase catalyzes the conversion of PA into CDP-diacylglycerol. Fifth, CDP-diacylglycerol--glycerol-3-phosphate 3-phosphatidyltransferase synthesizes phosphatidylglycerophosphate (PGP). Sixth, phosphatidylglycerophosphatase and protein-tyrosine phosphatase dephosphorylates PGP to form phosphatidylglycerol (PG). Last, cardiolipin synthase catalyzes the synthesis of cardiolipin by transferring a phosphatidyl group from a second CDP-diacylglycerol to PG. It requires a divalent metal cation cofactor.

References:
PMID 21676256, PMID 22409430, PMID 21985965, PMID 10731132, PMID 12537568, PMID 12537572